SRR9220398.asm1 (Gibbons-Lab/2021_microbiome_course_data): Lipid Metabolism
Organism: an organism or community that the file does not name
12 reactions and 8 genes.
The model file names no subsystems; reactions are grouped by the subsystem or pathway that their identifiers have in BiGG, VMH, KEGG or MetaCyc, so a group may be only a fragment of its pathway.

1. 3-Methyl-2-oxopentanoate:lipoamide oxidoreductase(decarboxylating and acceptor-2-methylpropanoylating), EC 1.2.4.4
   (S)-3-Methyl-2-oxopentanoate + H+ + Lipoamide -> S-(2-Methylbutanoyl)-dihydrolipoamide + CO2  (cytosol)
   Genes: k141_620_55 and k141_620_56

2. S-2-methylbutanoyl-CoA enzyme N6-dihydrolipoyllysine
   S-(2-Methylbutanoyl)-dihydrolipoamide + CoA <-> 2-Methylbutanoyl-CoA + Dihydrolipoamide  (cytosol)

3. 2-methylpropanoyl-CoA enzyme N6-dihydrolipoyllysine
   Dihydrolipoamide + Isobutyryl-CoA <-> S-(2-Methylpropanoyl)-dihydrolipoamide + CoA + H+  (cytosol)

4. BKDA2
   3-Methyl-2-oxobutanoate + Lipoamide -> S-(2-Methylpropanoyl)-dihydrolipoamide + CO2  (cytosol)
   Genes: k141_620_55 and k141_620_56

5. Transport by Glut-5 Transporter into Extracellular Space
   D-Glucarate [extracellular space] <-> D-Glucarate [cytosol]

6. Glycerate kinase
   ATP + (R)-Glycerate -> 3-Phospho-D-glycerate + ADP + H+  (cytosol)
   Genes: k141_625_1 or k141_752_3

7. Glycerophosphodiester phosphodiesterase (Glycerophosphocholine)
   Sn-Glycero-3-phosphocholine + H2O -> Choline + Glycerol 3-phosphate + H+  (extracellular space)
   Genes: k141_1286_4 or k141_496_4

8. Glycerophosphodiester phosphodiesterase (Glycerophosphoethanolamine)
   Glycerophosphoglycerol + H2O -> Glycerol 3-phosphate + Glycerol + H+  (extracellular space)
   Genes: k141_1286_4 or k141_496_4

9. Glycerophosphodiester phosphodiesterase (Glycerophosphoserine)
   Glycerophosphoserine + H2O -> Glycerol 3-phosphate + H+ + L-Serine  (extracellular space)
   Genes: k141_1286_4 or k141_496_4

10. Glycerophosphodiester phosphodiesterase (Glycerophosphoglycerol)
   Glycerophosphoglycerol [extracellular space] + H2O [cytosol] -> Glycerol 3-phosphate [cytosol] + Glycerol [cytosol] + H+ [cytosol]
   Genes: k141_1286_4 or k141_496_4

11. Glycerol kinase (reversible)
   ATP + Glycerol -> ADP + Glycerol 3-phosphate + H+  (cytosol)
   Genes: k141_52_6

12. NAD diphosphatase, peroxisomal
   H2O + NAD+ <-> AMP + NMN + 2 H+  (cytosol)
   Genes: k141_432_21